Alternate Carbon Metabolism in Azotobacter vinelandii DJ
Subsystem of Azotobacter vinelandii DJ (jmcamza/biotech-strains-gems), a genome-scale metabolic model of Azotobacter vinelandii DJ. It holds 114 reactions and 98 genes.
The model file names no subsystems; reactions are grouped by the subsystem or pathway that their identifiers have in BiGG, VMH, KEGG or MetaCyc, so a group may be only a fragment of its pathway.

reaction | equation | compartment | EC | gene rule | PMID
12PPDt: S-Propane-1,2-diol facilitated transport | (S)-Propane-1,2-diol [extracellular space] ⇌ (S)-Propane-1,2-diol [cytosol] | several | - | - | -
LCARS: Lacaldehyde reductase (S-propane-1,2-diol forming) | H+ + L-Lactaldehyde + NADH ⇌ (S)-Propane-1,2-diol + NAD+ | cytosol | 1.1.1.77 | ACZ5DL_RS17190 [WP_012700026_1] | -
2DGLCNRx: 2-dehydro-D-gluconate reductase (NADH) | H+ + NADH + 2-Dehydro-D-gluconate → D-Gluconate + NAD+ | cytosol | - | ACZ5DL_RS21135 [WP_012699207_1] or ACZ5DL_RS09345 [WP_012701606_1] | -
5DGLCNR: 5-dehydro-D-gluconate reductase | 5-Dehydro-D-gluconate + H+ + NADPH ⇌ D-Gluconate + NADP+ | cytosol | 1.1.1.69 | ACZ5DL_RS01615 [WP_012703143_1] | -
GNK: Gluconokinase | ATP + D-Gluconate → 6-Phospho-D-gluconate + ADP + H+ | cytosol | 2.7.1.12 | ACZ5DL_RS10915 [WP_012701295_1] | -
2DGLCNRy: 2-dehydro-D-gluconate reductase (NADPH) | H+ + NADPH + 2-Dehydro-D-gluconate → D-Gluconate + NADP+ | cytosol | 1.1.1.215 | ACZ5DL_RS21135 [WP_012699207_1] or ACZ5DL_RS09345 [WP_012701606_1] | -
2HH24DDH1: 2hh24dd hydratase | H2O + 2-Hydroxyhepta-2-4-dienedioate → 2,4-Dihydroxyhept-2-enedioate | cytosol | - | dmpH [WP_012699534_1] | -
DHEDAA: 2,4-dihydroxyhept-2-ene-1,7-dioic acid aldolase | 2,4-Dihydroxyhept-2-enedioate → Pyruvate + Succinic semialdehyde | cytosol | 4.1.2.52 | hpaI [WP_012703127_1] or (ACZ5DL_RS19260 [WP_012699600_1] and hpaI [WP_012703127_1]) | -
DDPGALA: 2-dehydro-3-deoxy-6-phosphogalactonate aldolase | 2-Dehydro-3-deoxy-D-galactonate 6-phosphate ⇌ Glyceraldehyde 3-phosphate + Pyruvate | cytosol | 4.1.2.55 | ACZ5DL_RS24140 [WP_012703565_1] | -
MCITL2: Methylisocitrate lyase | Methylisocitrate ⇌ Pyruvate + Succinate | cytosol | 4.1.3.30 | ACZ5DL_RS14175 [WP_012700628_1] or prpB [WP_012700907_1] | -
PPCSCT: Propanoyl-CoA: succinate CoA-transferase | Propanoyl-CoA + Succinate → Propionate (n-C3:0) + Succinyl-CoA | cytosol | 2.8.3.1 | scpC [WP_012700495_1] | -
PPAKr: Propionate kinase | ADP + Propanoyl phosphate ⇌ ATP + Propionate (n-C3:0) | cytosol | 2.7.2.15 | ACZ5DL_RS07445 [WP_012701985_1] or otsB [WP_012702732_1] or ACZ5DL_RS02920 [WP_012702891_1] | -
3HCINNMH: 3-hydroxycinnamate hydroxylase | 3-hydroxycinnamic acid + H+ + NADH + O2 → 2,3-dihydroxicinnamic acid + H2O + NAD+ | cytosol | 1.14.13.127 | - | -
DHCINDO: 2,3-dihydroxycinnamate 1,2-dioxygenase | 2,3-dihydroxicinnamic acid + O2 → H+ + 2-hydroxy-6-ketononatrienedioate | cytosol | 1.13.11.16 | ACZ5DL_RS16630 [WP_012700136_1] | -
HKNTDH: 2-hydroxy-6-ketononotrienedioate hydrolase | H2O + 2-hydroxy-6-ketononatrienedioate → Fumarate + H+ + 2-Oxopent-4-enoate | cytosol | 3.7.1.14 | ACZ5DL_RS16615 [WP_012700139_1] | -
OP4ENH: 2-oxopent-4-enoate hydratase | H2O + 2-Oxopent-4-enoate → 4-Hydroxy-2-oxopentanoate | cytosol | 4.2.1.80 | dmpH [WP_012699534_1] or mhpD [WP_012700142_1] or dmpE [WP_012701612_1] | -
HOPNTAL: 4-hydroxy-2-oxopentanoate aldolase | 4-Hydroxy-2-oxopentanoate → Acetaldehyde + Pyruvate | cytosol | 4.1.3.39 | dmpG [WP_012699540_1] or dmpG [WP_012700144_1] or dmpG [WP_012702707_1] | -
ALDD2x: Aldehyde dehydrogenase (acetaldehyde, NAD) | Acetaldehyde + H2O + NAD+ → Acetate + 2 H+ + NADH | cytosol | 1.2.1.5 | exaC [WP_012699470_1] or ACZ5DL_RS10960 [WP_012701285_1] or ACZ5DL_RS00405 [WP_012703387_1] | -
ALDD2y: Aldehyde dehydrogenase (acetaldehyde, NADP) | Acetaldehyde + H2O + NADP+ → Acetate + 2 H+ + NADPH | cytosol | 1.2.1.5 | ACZ5DL_RS15010 [WP_012700465_1] | -
A5PISO: Arabinose-5-phosphate isomerase | D-Ribulose 5-phosphate ⇌ D-Arabinose 5-phosphate | cytosol | 5.3.1.13 | ACZ5DL_RS17680 [WP_041807000_1] | -
AAMYLpp: Alpha-amylase (periplasm) | 1,4-alpha-D-glucan → Maltohexaose | periplasm | - | - | -
ACM6PH: N-acetylmuramate 6-phosphate hydrolase | N-acetylmuramate 6-phosphate + H2O → N-Acetyl-D-glucosamine 6-phosphate + D-Lactate | cytosol | 4.2.1.126 | - | -
ALCD19: Alcohol dehydrogenase (glycerol) | D-Glyceraldehyde + H+ + NADH ⇌ Glycerol + NAD+ | cytosol | 1.1.1.72 | ACZ5DL_RS17190 [WP_012700026_1] or ACZ5DL_RS05420 [WP_012702390_1] | -
GLYCDx: Glycerol dehydrogenase | Glycerol + NAD+ → Dihydroxyacetone + H+ + NADH | cytosol | 1.1.1.6 | ACZ5DL_RS04840 [WP_012702512_1] | -
GLYK: Glycerol kinase | ATP + Glycerol → ADP + Glycerol 3-phosphate + H+ | cytosol | 2.7.1.30 | glpK [WP_012703050_1] | -
G3PD2: Glycerol-3-phosphate dehydrogenase (NADP) | Glycerol 3-phosphate + NADP+ ⇌ Dihydroxyacetone phosphate + H+ + NADPH | cytosol | 1.1.1.94 | ACZ5DL_RS10065 [WP_012701459_1] | -
ALKP: Alkaline phosphatase | Dihydroxyacetone phosphate + H2O → Dihydroxyacetone + Phosphate | cytosol | 3.1.3.2 | ACZ5DL_RS07805 [WP_012701912_1] | -
ALCD4: Alcohol dehydrogenase (butanol) | NAD+ + Butanol ⇌ Butanal + H+ + NADH | cytosol | 1.1.1, 1.1.1.- | ACZ5DL_RS17190 [WP_012700026_1] | -
ALDD3y: Aldehyde dehydrogenase (propanal, NADP) | H2O + NADP+ + Propanal → 2 H+ + NADPH + Propionate (n-C3:0) | cytosol | - | ACZ5DL_RS15010 [WP_012700465_1] | -
ARABDI: L-fucose isomerase | D Arabinose ⇌ D-Ribulose | cytosol | 5.3.1.3 | mutS [WP_012702379_1] | -
ARAI: L-arabinose isomerase | L-Arabinose ⇌ L-Ribulose | cytosol | 5.3.1.4 | - | -
RBK_L1: L-ribulokinase (L-ribulose) | ATP + L-Ribulose → ADP + H+ + L-Ribulose 5-phosphate | cytosol | 2.7.1.16 | - | -
RBP4E: L-ribulose-phosphate 4-epimerase | L-Ribulose 5-phosphate ⇌ D-Xylulose 5-phosphate | cytosol | 5.1.3.4 | ACZ5DL_RS13520 [WP_012700757_1] or ACZ5DL_RS02950 [WP_012702885_1] | -
CDGUNPD: 3,5-cyclic-nucleotide phosphodiesterase | H2O + Cyclic diguanosine monophosphate → H+ + 5-Phosphoguanylyl(3->5)guanosine | cytosol | - | WP_012699056.1 or ACZ5DL_RS18250 [WP_012699810_1] or ACZ5DL_RS15190 [WP_012700425_1] or ACZ5DL_RS11345 [WP_012701201_1] or WP_012701346.1 or ACZ5DL_RS00465 [WP_012703375_1] or ACZ5DL_RS24455 [WP_012703505_1] | -
DTARTD: D(-)-tartrate dehydratase | D-tartrate → H2O + Oxaloacetate | cytosol | 4.2.1.81 | queD [WP_012701419_1] | -
MCITS: 2-methylcitrate synthase | H2O + Oxaloacetate + Propanoyl-CoA → 2-Methylcitrate + CoA + H+ | cytosol | 2.3.3.5 | prpC [WP_012700908_1] | -
MCITD: 2-methylcitrate dehydratase | 2-Methylcitrate → Cis-2-Methylaconitate + H2O | cytosol | 4.2.1.79 | - | -
MICITDr: 2-methylisocitrate dehydratase | Cis-2-Methylaconitate + H2O ⇌ Methylisocitrate | cytosol | 4.2.1.99 | acnA [WP_012700620_1] or acnD [WP_012700909_1] | -
FFSD: Beta-fructofuranosidase | H2O + Sucrose 6-phosphate → D-Fructose + D-Glucose 6-phosphate | cytosol | 3.2.1.26 | ACZ5DL_RS23920 [WP_012703609_1] | -
HEX7: Hexokinase (D-fructose:ATP) | ATP + D-Fructose → ADP + D-Fructose 6-phosphate + H+ | cytosol | 2.7.1.4 | ACZ5DL_RS15890 [WP_012700284_1] or ACZ5DL_RS15355 [WP_012700390_1] | -
MAN6PI: Mannose-6-phosphate isomerase | D-Mannose 6-phosphate ⇌ D-Fructose 6-phosphate | cytosol | 5.3.1.8 | ACZ5DL_RS15530 [WP_012700352_1] | -
TRE6PS: Alpha,alpha-trehalose-phosphate synthase (UDP-forming) | D-Glucose 6-phosphate + UDPglucose → H+ + Alpha,alpha'-Trehalose 6-phosphate + UDP | cytosol | 2.4.1.15 | otsA [WP_012702731_1] | -
TRE6PH: Trehalose-6-phosphate hydrolase | H2O + Alpha,alpha'-Trehalose 6-phosphate → D-Glucose 6-phosphate + D-Glucose | cytosol | 3.2.1.93 | WP_012699503.1 or ACZ5DL_RS10570 [WP_012701361_1] | -
TRE6PP: Trehalose-phosphatase | H2O + Alpha,alpha'-Trehalose 6-phosphate → Phosphate + Trehalose | cytosol | 3.1.3.12 | ACZ5DL_RS07445 [WP_012701985_1] or otsA [WP_012702731_1] or otsB [WP_012702732_1] | -
MTI: Maltose trehalose isomerase | Trehalose ⇌ Maltose | cytosol | 5.4.99.16 | treS [WP_012701360_1] | -
AMALT1: Amylomaltase (maltotriose) | Maltose + Maltotriose → D-Glucose + Maltotetraose | cytosol | 2.4.1.25 | malQ [WP_012701066_1] | -
AMALT2: Amylomaltase (maltotetraose) | Maltose + Maltotetraose → D-Glucose + Maltopentaose | cytosol | 2.4.1.25 | malQ [WP_012701066_1] | -
AMALT3: Amylomaltase (maltopentaose) | Maltose + Maltopentaose → D-Glucose + Maltohexaose | cytosol | 2.4.1.25 | malQ [WP_012701066_1] | -
AMALT4: Amylomaltase (maltohexaose) | Maltose + Maltohexaose → D-Glucose + Maltoheptaose | cytosol | 2.4.1.25 | malQ [WP_012701066_1] | -
MLTG5: Maltodextrin glucosidase (maltoheptaose) | H2O + Maltoheptaose → D-Glucose + Maltohexaose | cytosol | 3.2.1.20 | WP_012699503.1 | -
MLTG4: Maltodextrin glucosidase (maltohexaose) | H2O + Maltohexaose → D-Glucose + Maltopentaose | cytosol | 3.2.1.20 | WP_012699503.1 | -
MLTG3: Maltodextrin glucosidase (maltopentaose) | H2O + Maltopentaose → D-Glucose + Maltotetraose | cytosol | 3.2.1.74 | WP_012699503.1 | -
MLTG2: Maltodextrin glucosidase (maltotetraose) | H2O + Maltotetraose → D-Glucose + Maltotriose | cytosol | - | WP_012699503.1 | -
MLTG1: Maltodextrin glucosidase (maltotriose) | H2O + Maltotriose → D-Glucose + Maltose | cytosol | 3.2.1.20 | WP_012699503.1 | -
MOTS1: Maltooligosyltrehalose synthase (maltotetraose) | Maltotetraose → Maltosyltrehalose | cytosol | - | ACZ5DL_RS12015 [WP_012701065_1] | -
MOTH1: Maltooligosyltrehalose trehalohydrolase (maltosyltrehalose) | H2O + Maltosyltrehalose → Maltose + Trehalose | cytosol | - | treZ [WP_012701067_1] | -
MLTP2: Maltodextrin phosphorylase (maltohexaose) | Maltohexaose + Phosphate ⇌ D-Glucose 1-phosphate + Maltopentaose | cytosol | 2.4.1.1 | - | -
UGLT: UDPglucose--hexose-1-phosphate uridylyltransferase | Alpha-D-Galactose 1-phosphate + UDPglucose ⇌ D-Glucose 1-phosphate + UDPgalactose | cytosol | 2.7.7.12 | - | -
UDPG4E: UDPglucose 4-epimerase | UDPglucose ⇌ UDPgalactose | cytosol | 5.1.3.2 | ACZ5DL_RS20505 [WP_012699334_1] or WP_012702958.1 or ACZ5DL_RS10705 [WP_072432747_1] | -
MOTS2: Maltooligosyltrehalose synthase (maltopentaose) | Maltopentaose → Maltotriosyltrehalose | cytosol | - | ACZ5DL_RS12015 [WP_012701065_1] | -
MOTH2: Maltooligosyltrehalose trehalohydrolase (maltotriosyltrehalose) | H2O + Maltotriosyltrehalose → Maltotriose + Trehalose | cytosol | - | treZ [WP_012701067_1] | -
MOTS3: Maltooligosyltrehalose synthase (maltohexaose) | Maltohexaose → Maltotetraosyltrehalose | cytosol | - | ACZ5DL_RS12015 [WP_012701065_1] | -
MOTH3: Maltooligosyltrehalose trehalohydrolase (maltotetraosyltrehalose) | H2O + Maltotetraosyltrehalose → Maltotetraose + Trehalose | cytosol | - | treZ [WP_012701067_1] | -
MOTS4: Maltooligosyltrehalose synthase (maltoheptaose) | Maltoheptaose → Maltopentaosyltrehalose | cytosol | - | ACZ5DL_RS12015 [WP_012701065_1] | -
MOTH4: Maltooligosyltrehalose trehalohydrolase (maltopentaosyltrehalose) | H2O + Maltopentaosyltrehalose → Maltopentaose + Trehalose | cytosol | - | treZ [WP_012701067_1] | -
FORCT: Formyl-CoA Transferase | Formyl-CoA + Oxalate ⇌ Formate + Oxalyl-CoA | cytosol | 2.8.3.16 | ACZ5DL_RS11490 [WP_041807200_1] | -
FRUK: Fructose-1-phosphate kinase | ATP + D-Fructose 1-phosphate → ADP + D-Fructose 1,6-bisphosphate + H+ | cytosol | 2.7.1.56 | pfkB [WP_012699867_1] | -
GALCTND: Galactonate dehydratase | D-Galactonate → 2-Dehydro-3-deoxy-D-galactonate + H2O | cytosol | 4.2.1.6 | dgoD [WP_012703564_1] or ACZ5DL_RS24140 [WP_012703565_1] | -
DDGALK: 2-dehydro-3-deoxygalactonokinase | 2-Dehydro-3-deoxy-D-galactonate + ATP → 2-Dehydro-3-deoxy-D-galactonate 6-phosphate + ADP + H+ | cytosol | 2.7.1.58 | ACZ5DL_RS24135 [WP_012703566_1] | -
GALM2pp: Aldose-1-epimerase | Beta D-Galactose → D-Galactose | periplasm | 5.1.3.3 | ACZ5DL_RS18415 [WP_012699774_1] | -
GALS3: A-galactosidase (melibiose) | H2O + Melibiose → D-Galactose + D-Glucose | cytosol | 3.2.1.22 | ACZ5DL_RS24100 [WP_012703572_1] or melA [WP_012703573_1] | -
GALKr: Galactokinase | ATP + D-Galactose ⇌ ADP + Alpha-D-Galactose 1-phosphate + H+ | cytosol | 2.7.1.6 | - | -
GLCRD: Glucarate dehydratase | D-Glucarate → 5-Dehydro-4-deoxy-D-glucarate + H2O | cytosol | 4.2.1.40 | - | -
GLCRAL: 5-dehydro-4-deoxyglucarate aldolase | 5-Dehydro-4-deoxy-D-glucarate → 2-Hydroxy-3-oxopropanoate + Pyruvate | cytosol | 4.1.2.20 | ACZ5DL_RS19260 [WP_012699600_1] | -
HPYRI: Hydroxypyruvate isomerase | Hydroxypyruvate ⇌ 2-Hydroxy-3-oxopropanoate | cytosol | 5.3.1.22 | ACZ5DL_RS14335 [WP_012700599_1] or ACZ5DL_RS08915 [WP_012701691_1] or hyi [WP_012702829_1] | -
TRSARr: Tartronate semialdehyde reductase | 2-Hydroxy-3-oxopropanoate + H+ + NADH ⇌ (R)-Glycerate + NAD+ | cytosol | 1.1.1.60 | ACZ5DL_RS03200 [WP_012702830_1] | -
GUI1: Glucuronate isomerase (D-glucuronate) | D-Glucuronate ⇌ D-Fructuronate | cytosol | 5.3.1.12 | - | -
MANAO: Mannonate oxidoreductase | D-Mannonate + NAD+ ⇌ D-Fructuronate + H+ + NADH | cytosol | 1.1.1.57 | ACZ5DL_RS10890 [WP_012701298_1] | -
HPYRRx: Hydroxypyruvate reductase (NADH) | H+ + Hydroxypyruvate + NADH → (R)-Glycerate + NAD+ | cytosol | 1.1.1.81 | ACZ5DL_RS21135 [WP_012699207_1] or ACZ5DL_RS20310 [WP_012699376_1] or ACZ5DL_RS09345 [WP_012701606_1] or ACZ5DL_RS04950 [WP_012702489_1] or ACZ5DL_RS04285 [WP_012702629_1] | -
HPYRRy: Hydroxypyruvate reductase (NADPH) | H+ + Hydroxypyruvate + NADPH → (R)-Glycerate + NADP+ | cytosol | 1.1.1.81 | ACZ5DL_RS21135 [WP_012699207_1] or ACZ5DL_RS09345 [WP_012701606_1] | -
INOSR: Ketoinositol reductase | Myo-Inositol + NADP+ ⇌ H+ + NADPH + 2-Inosose | cytosol | - | iolG [WP_050764345_1] | -
LCADi: Lactaldehyde dehydrogenase | H2O + L-Lactaldehyde + NAD+ → 2 H+ + L-Lactate + NADH | cytosol | 1.2.1.22 | aldA [WP_012699588_1] or ACZ5DL_RS05420 [WP_012702390_1] | -
MNNH: D-mannonate hydrolyase | D-Mannonate → 2-Dehydro-3-deoxy-D-gluconate + H2O | cytosol | 4.2.1.8 | - | -
PACCOAL: Phenylacetate-CoA ligase | ATP + CoA + Phenylacetic acid → AMP + Phenylacetyl-CoA + Diphosphate | cytosol | 6.2.1.30 | - | -
PACCOAE: Ring 1,2-phenylacetyl-CoA epoxidase (NADPH) | H+ + NADPH + O2 + Phenylacetyl-CoA → H2O + NADP+ + Ring 1,2-epoxyphenylacetyl-CoA | cytosol | - | - | -
REPHACCOAI: Ring 1,2-epoxyphenylacetyl-CoA isomerase (oxepin-CoA forming) | Ring 1,2-epoxyphenylacetyl-CoA ⇌ 2-oxepin-2(3H)-ylideneacetyl-CoA | cytosol | - | - | -
OXCOAHDH: Oxepin-CoA hydrolase/ 3-oxo-5,6-dehydrosuberyl-CoA semialdehyde dehydrogenase (NADP+) | 2-oxepin-2(3H)-ylideneacetyl-CoA + 2 H2O + NADP+ → 3-oxo-5,6-dehydrosuberyl-CoA + 2 H+ + NADPH | cytosol | - | ACZ5DL_RS09545 [WP_012701568_1] | -
OXDHCOAT: 3-oxo-5,6-dehydrosuberyl-CoA thiolase | 3-oxo-5,6-dehydrosuberyl-CoA + CoA → 2,3-dehydroadipyl-CoA + Acetyl-CoA | cytosol | 2.3.1.223 | - | -
DHACOAH: 2,3-dehydroadipyl-CoA hydratase | 2,3-dehydroadipyl-CoA + H2O ⇌ (3S)-3-Hydroxyadipyl-CoA | cytosol | 4.2.1.17 | fadB [WP_012700269_1] or ACZ5DL_RS17330 [WP_041807517_1] | -
HADPCOADH3: 3-hydroxyadipyl-CoA dehydrogenase (NAD+) | (3S)-3-Hydroxyadipyl-CoA + NAD+ ⇌ H+ + NADH + 3-Oxoadipyl-CoA | cytosol | 1.1.1.35 | WP_081434898.1 | -
PGLYCP: Phosphoglycolate phosphatase | 2-Phosphoglycolate + H2O → Glycolate + Phosphate | cytosol | 3.1.3.18 | ACZ5DL_RS18315 [WP_012699796_1] or mupP [WP_012700206_1] or WP_012703133.1 | -
GLYCTO2: Glycolate oxidase | Glycolate + Ubiquinone-8 → Glyoxylate + Ubiquinol-8 | cytosol | - | (glcE [WP_012702821_1] and glcD [WP_012702822_1]) or (glcF [WP_012702820_1] and glcE [WP_012702821_1] and glcD [WP_012702822_1]) | -
GLYCTO3: Glycolate oxidase | Glycolate + Menaquinone 8 → Glyoxylate + Menaquinol 8 | cytosol | - | (glcE [WP_012702821_1] and glcD [WP_012702822_1]) or (glcF [WP_012702820_1] and glcE [WP_012702821_1] and glcD [WP_012702822_1]) | -
GLYCTO4: Glycolate oxidase | 2-Demethylmenaquinone 8 + Glycolate → 2-Demethylmenaquinol 8 + Glyoxylate | cytosol | - | (glcE [WP_012702821_1] and glcD [WP_012702822_1]) or (glcF [WP_012702820_1] and glcE [WP_012702821_1] and glcD [WP_012702822_1]) | -
PMANM: Phosphomannomutase | D-Mannose 1-phosphate ⇌ D-Mannose 6-phosphate | cytosol | 5.4.2.8 | WP_012698979.1 | -
PPPNDO: Phenylpropanoate Dioxygenase | H+ + NADH + O2 + Phenylpropanoate → Cis-3-(3-carboxyethyl)-3,5-cyclohexadiene-1,2-diol + NAD+ | cytosol | 1.14.12.19 | - | -
DHPPD: 2,3-dihydroxyphenylpropionate dehydrogenase | Cis-3-(3-carboxyethyl)-3,5-cyclohexadiene-1,2-diol + NAD+ → 3-(2,3-Dihydroxyphenyl)propanoate + H+ + NADH | cytosol | 1.3.1.87 | hcaB [WP_012702712_1] | -
HPPPNDO: 2,3-dihydroxypheylpropionate 1,2-dioxygenase | 3-(2,3-Dihydroxyphenyl)propanoate + O2 → H+ + 2-Hydroxy-6-oxonona-2,4-diene-1,9-dioate | cytosol | 1.13.11.16 | ACZ5DL_RS16630 [WP_012700136_1] | -
HKNDDH: 2-hydroxy-6-ketonona-2,4-dienedioic acid hydrolase | H2O + 2-Hydroxy-6-oxonona-2,4-diene-1,9-dioate → H+ + 2-Oxopent-4-enoate + Succinate | cytosol | 3.7.1.14 | ACZ5DL_RS16615 [WP_012700139_1] | -
PTA2: Phosphate acetyltransferase | Phosphate + Propanoyl-CoA → CoA + Propanoyl phosphate | cytosol | 2.3.1.8 | - | -
R1PK: Ribose 1-phosphokinase | ATP + Alpha-D-Ribose 1-phosphate → ADP + H+ + D-Ribose 1,5-bisphosphate | cytosol | - | - | -
R15BPK: Ribose-1,5-bisphosphokinase | ATP + D-Ribose 1,5-bisphosphate → ADP + 5-Phospho-alpha-D-ribose 1-diphosphate | cytosol | 2.7.4.23 | phnN [WP_012699453_1] | -
SUCR: Sucrose hydrolyzing enzyme | H2O + Sucrose → D-Fructose + D-Glucose | cytosol | 3.2.1.48 | WP_012699503.1 or ACZ5DL_RS23920 [WP_012703609_1] | -
TARTD: L(+)-tartrate dehydratase | L-tartrate → H2O + Oxaloacetate | cytosol | 4.2.1.32 | ttdB [WP_012701668_1] and ttdA [WP_072432899_1] | -
TAUDO: Taurine dioxygenase | 2-Oxoglutarate + O2 + Taurine → Aminoacetaldehyde + CO2 + H+ + Sulfite + Succinate | cytosol | 1.14.11.17 | ACZ5DL_RS13355 [WP_012700786_1] or ACZ5DL_RS13190 [WP_012700822_1] or ACZ5DL_RS13165 [WP_012700828_1] or ACZ5DL_RS09160 [WP_041807264_1] | -
URIH: Uridine hydrolase | H2O + Uridine → D-Ribose + Uracil | cytosol | 3.2.2.3 | - | -
RBK: Ribokinase | ATP + D-Ribose → ADP + H+ + Alpha-D-Ribose 5-phosphate | cytosol | 2.7.1.15 | - | -
VOR3b: 3-methyl-2-oxopentanoate dehydrogenase (ferredoxin) | (S)-3-Methyl-2-oxopentanoate + CoA + Ferredoxin (oxidized form 4:2) ⇌ CO2 + H+ + 2-Methylbutanoyl-CoA + Ferredoxin (reduced form 4:2) | cytosol | - | - | -
XYLI1: Xylose isomerase | D-Xylose ⇌ D-Xylulose | cytosol | 5.3.1.5 | - | -
XYLK: Xylulokinase | ATP + D-Xylulose → ADP + H+ + D-Xylulose 5-phosphate | cytosol | 2.7.1.17 | xylB [WP_012701296_1] | -
GGGABADr: Gamma-glutamyl-gamma aminobutyric acid dehydrogenase | Gamma-glutamyl-gamma-butyraldehyde + H2O + NADP+ ⇌ Gamma-glutamyl-gamma aminobutyric acid + 2 H+ + NADPH | cytosol | 1.2.1.- | - | -
GGGABAH: Gamma-glutamyl-gamma-aminobutyric acid hydrolase | Gamma-glutamyl-gamma aminobutyric acid + H2O → 4-Aminobutanoate + L-Glutamate | cytosol | 3.5.1.94 | ACZ5DL_RS00590 [WP_012703349_1] | -
GGPTRCS: Gamma glutamyl putrescine synthase | ATP + L-Glutamate + Putrescine → ADP + Gamma-glutamyl-putrescine + H+ + Phosphate | cytosol | 6.3.1.11 | ACZ5DL_RS00585 [WP_012703350_1] | -
GGPTRCO: Gamma glutamyl putrescine oxidase | Gamma-glutamyl-putrescine + H2O + O2 → Gamma-glutamyl-gamma-butyraldehyde + Hydrogen peroxide + Ammonium | cytosol | - | ACZ5DL_RS14065 [WP_012700651_1] | -

Genes: ACZ5DL_RS21135, ACZ5DL_RS09345, dmpH, ACZ5DL_RS01615, ACZ5DL_RS17680, ACZ5DL_RS17190, ACZ5DL_RS05420, exaC, ACZ5DL_RS10960, ACZ5DL_RS00405, ACZ5DL_RS15010, ACZ5DL_RS07805, malQ, mutS, WP_012699056.1, ACZ5DL_RS18250, ACZ5DL_RS15190, ACZ5DL_RS11345, WP_012701346.1, ACZ5DL_RS00465, ACZ5DL_RS24455, ACZ5DL_RS24135, ACZ5DL_RS24140, fadB, ACZ5DL_RS17330, ACZ5DL_RS16630, hpaI, ACZ5DL_RS19260, hcaB, queD, ACZ5DL_RS23920, ACZ5DL_RS11490, pfkB, ACZ5DL_RS10065, dgoD, ACZ5DL_RS18415, ACZ5DL_RS24100, melA, ACZ5DL_RS00590, ACZ5DL_RS14065, ACZ5DL_RS00585, ACZ5DL_RS04840, glcE, glcD, glcF, glpK, ACZ5DL_RS10915, WP_081434898.1, ACZ5DL_RS15890, ACZ5DL_RS15355, ACZ5DL_RS16615, dmpG, ACZ5DL_RS14335, ACZ5DL_RS08915, hyi, ACZ5DL_RS20310, ACZ5DL_RS04950, ACZ5DL_RS04285, iolG, aldA, ACZ5DL_RS15530, ACZ5DL_RS10890, ACZ5DL_RS14175, prpB, prpC, acnA, acnD, WP_012699503.1, treZ, ACZ5DL_RS12015, treS, mhpD, dmpE, ACZ5DL_RS09545, ACZ5DL_RS18315, mupP, WP_012703133.1, WP_012698979.1, ACZ5DL_RS07445, otsB, ACZ5DL_RS02920, scpC, phnN, ACZ5DL_RS13520, ACZ5DL_RS02950, ttdB, ttdA, ACZ5DL_RS13355, ACZ5DL_RS13190, ACZ5DL_RS13165, ACZ5DL_RS09160, ACZ5DL_RS10570, otsA, ACZ5DL_RS03200, ACZ5DL_RS20505, WP_012702958.1, ACZ5DL_RS10705, xylB